One subsystem of ER (cumbof/muODE), a genome-scale metabolic model of an organism or community that the file does not name: 58 reactions and 4 genes.

1. Succinyl-CoA:acetyl-CoA C-acyltransferase, EC 2.3.1.16, 2.3.1.9
   CoA + 3-Oxoadipyl-CoA => Acetyl-CoA + Succinyl-CoA  (cytosol)
   Genes: CP001107_1_636

2. acetyl-CoA:propanoyl-CoA 2-C-acetyltransferase, EC 2.3.1.16, 2.3.1.9
   Acetyl-CoA + Propionyl-CoA <=> CoA + 2-Methylacetoacetyl-CoA  (cytosol)
   Genes: CP001107_1_636

3. butanoyl-CoA:acetyl-CoA C-butanoyltransferase, EC 2.3.1.16, 2.3.1.9
   Acetyl-CoA + Butyryl-CoA <=> CoA + 3-Oxohexanoyl-CoA  (cytosol)
   Genes: CP001107_1_636

4. (S)-Hydroxyhexanoyl-CoA:NAD+ oxidoreductase, EC 1.1.1.35
   NAD + (S)-Hydroxyhexanoyl-CoA <=> H+ + NADH + 3-Oxohexanoyl-CoA  (cytosol)
   Genes: CP001107_1_637

5. Octanoyl-CoA:acetyl-CoA C-acyltransferase, EC 2.3.1.16, 2.3.1.9
   Acetyl-CoA + Octanoyl-CoA <=> CoA + 3-Oxodecanoyl-CoA  (cytosol)
   Genes: CP001107_1_636

6. (S)-Hydroxydecanoyl-CoA:NAD+ oxidoreductase, EC 1.1.1.35
   NAD + (S)-Hydroxydecanoyl-CoA <=> H+ + NADH + 3-Oxodecanoyl-CoA  (cytosol)
   Genes: CP001107_1_637

7. myristoyl-CoA:acetylCoA C-myristoyltransferase, EC 2.3.1.16, 2.3.1.9
   Acetyl-CoA + Myristoyl-CoA <=> CoA + 3-Oxopalmitoyl-CoA  (cytosol)
   Genes: CP001107_1_636

8. (S)-3-Hydroxyhexadecanoyl-CoA:NAD+ oxidoreductase, EC 1.1.1.35
   NAD + (S)-3-Hydroxyhexadecanoyl-CoA <=> H+ + NADH + 3-Oxopalmitoyl-CoA  (cytosol)
   Genes: CP001107_1_637

9. Decanoyl-CoA:acetyl-CoA C-acyltransferase, EC 2.3.1.16, 2.3.1.9
   Acetyl-CoA + Decanoyl-CoA <=> CoA + 3-Oxododecanoyl-CoA  (cytosol)
   Genes: CP001107_1_636

10. (S)-3-Hydroxydodecanoyl-CoA:NAD+ oxidoreductase, EC 1.1.1.35
   NAD + (S)-3-Hydroxydodecanoyl-CoA <=> H+ + NADH + 3-Oxododecanoyl-CoA  (cytosol)
   Genes: CP001107_1_637

11. Hexanoyl-CoA:acetyl-CoA C-acyltransferase, EC 2.3.1.16, 2.3.1.9
   Acetyl-CoA + Hexanoyl-CoA <=> CoA + 3-Oxooctanoyl-CoA  (cytosol)
   Genes: CP001107_1_636

12. (S)-Hydroxyoctanoyl-CoA:NAD+ oxidoreductase, EC 1.1.1.35
   NAD + (S)-Hydroxyoctanoyl-CoA <=> H+ + NADH + 3-Oxooctanoyl-CoA  (cytosol)
   Genes: CP001107_1_637

13. rxn03796, EC 2.3.1.16, 2.3.1.9
   CoA + Benzoyl acetyl-CoA <=> H+ + Acetyl-CoA + Benzoyl-CoA  (cytosol)
   Genes: CP001107_1_636

14. Acyl-CoA:acetyl-CoA C-acyltransferase, EC 2.3.1.16, 2.3.1.9
   Acetyl-CoA + Acyl-CoA <=> CoA + 3-Oxoacyl-CoA  (cytosol)
   Genes: CP001107_1_636

15. (3S)-3-Hydroxyacyl-CoA:NAD+ oxidoreductase, EC 1.1.1.35
   NAD + (S)-3-Hydroxyacyl-CoA <=> H+ + NADH + 3-Oxoacyl-CoA  (cytosol)
   Genes: CP001107_1_637

16. Lauroyl-CoA:acetyl-CoA C-acyltransferase, EC 2.3.1.16, 2.3.1.9
   Acetyl-CoA + Lauroyl-CoA <=> CoA + 3-Oxotetradecanoyl-CoA  (cytosol)
   Genes: CP001107_1_636

17. (S)-3-Hydroxytetradecanoyl-CoA:NAD+ oxidoreductase, EC 1.1.1.35
   H+ + NADH + 3-Oxotetradecanoyl-CoA => NAD + (S)-3-Hydroxytetradecanoyl-CoA  (cytosol)
   Genes: CP001107_1_637

18. (S)-3-Hydroxytetradecanoyl-CoA hydro-lyase, EC 4.2.1.74
   (S)-3-Hydroxytetradecanoyl-CoA <=> H2O + (2E)-Tetradecenoyl-CoA  (cytosol)
   Genes: CP001107_1_876

19. Tetradecanoyl-CoA:(acceptor) 2,3-oxidoreductase, EC 1.3.8.7
   H+ + FAD + Myristoyl-CoA <=> FADH2 + (2E)-Tetradecenoyl-CoA  (cytosol)
   Genes: CP001107_1_638

20. rxn07681, EC 2.3.1.16, 2.3.1.9
   Acetyl-CoA + OPC6-CoA <=> CoA + 3-Oxo-OPC8-CoA  (cytosol)
   Genes: CP001107_1_636

21. rxn07680, EC 1.1.1.35
   NAD + 3-Hydroxy-OPC8-CoA <=> H+ + NADH + 3-Oxo-OPC8-CoA  (cytosol)
   Genes: CP001107_1_637

22. rxn07685, EC 2.3.1.16, 2.3.1.9
   Acetyl-CoA + OPC4-CoA <=> CoA + 3-Oxo-OPC6-CoA  (cytosol)
   Genes: CP001107_1_636

23. rxn07684, EC 1.1.1.35
   NAD + 3-Hydroxy-OPC6-CoA <=> H+ + NADH + 3-Oxo-OPC6-CoA  (cytosol)
   Genes: CP001107_1_637

24. rxn07689, EC 2.3.1.16, 2.3.1.9
   Acetyl-CoA + (+)-7-Isojasmonic acid CoA <=> CoA + 3-Oxo-OPC4-CoA  (cytosol)
   Genes: CP001107_1_636

25. rxn07688, EC 1.1.1.35
   NAD + 3-Hydroxy-OPC4-CoA <=> H+ + NADH + 3-Oxo-OPC4-CoA  (cytosol)
   Genes: CP001107_1_637

26. rxn07727, EC 2.3.1.16, 2.3.1.9
   Acetyl-CoA + (4Z,7Z,10Z,13Z,16Z,19Z)-Docosahexaenoyl-CoA <=> CoA + (6Z,9Z,12Z,15Z,18Z,21Z)-3-Oxotetracosahexa-6,9,12,15,18,21-enoyl-CoA  (cytosol)
   Genes: CP001107_1_636

27. rxn07743, EC 2.3.1.16, 2.3.1.9
   Acetyl-CoA + (4Z,7Z,10Z,13Z,16Z)-Docosapentaenoyl-CoA <=> CoA + (6Z,9Z,12Z,15Z,18Z)-3-Oxotetracosapenta-6,9,12,15,18-enoyl-CoA  (cytosol)
   Genes: CP001107_1_636

28. 7-methyl-3-oxo-6-octenoyl-CoA:acetyl-CoA C-acyltransferase, EC 2.3.1.16, 2.3.1.9
   CoA + 7-Methyl-3-oxo-6-octenoyl-CoA <=> Acetyl-CoA + 5-Methylhex-4-enoyl-CoA  (cytosol)
   Genes: CP001107_1_636

29. 3-methylcrotonyl-CoA:acetyl-CoA C-acyltransferase, EC 2.3.1.16, 2.3.1.9
   CoA + 5-Methyl-3-oxo-4-hexenoyl-CoA <=> H+ + Acetyl-CoA + Dimethylacryloyl-CoA  (cytosol)
   Genes: CP001107_1_636

30. (S)-3-Hydroxybutanoyl-CoA:NAD+ oxidoreductase, EC 1.1.1.35
   NAD + (S)-3-Hydroxybutyryl-CoA <=> H+ + NADH + Acetoacetyl-CoA  (cytosol)
   Genes: CP001107_1_637

31. Octanoyl-CoA:oxygen 2-oxidoreductase, EC 1.3.8.7
   H+ + FAD + Octanoyl-CoA <=> FADH2 + (2E)-Octenoyl-CoA  (cytosol)
   Genes: CP001107_1_638

32. (S)-Hydroxyoctanoyl-CoA hydro-lyase, EC 4.2.1.74
   (S)-Hydroxyoctanoyl-CoA <=> H2O + (2E)-Octenoyl-CoA  (cytosol)
   Genes: CP001107_1_876

33. Lauroyl-CoA:(acceptor) 2,3-oxidoreductase, EC 1.3.8.7
   H+ + FAD + Lauroyl-CoA <=> FADH2 + (2E)-Dodecenoyl-CoA  (cytosol)
   Genes: CP001107_1_638

34. (S)-3-Hydroxydodecanoyl-CoA hydro-lyase, EC 4.2.1.74
   (S)-3-Hydroxydodecanoyl-CoA <=> H2O + (2E)-Dodecenoyl-CoA  (cytosol)
   Genes: CP001107_1_876

35. 3-Methylbutanoyl-CoA:(acceptor) 2,3-oxidoreductase, EC 1.3.8.4
   H+ + FAD + Isovaleryl-CoA => FADH2 + Dimethylacryloyl-CoA  (cytosol)
   Genes: CP001107_1_638

36. (S)-3-Hydroxyhexadecanoyl-CoA hydro-lyase, EC 4.2.1.74
   (S)-3-Hydroxyhexadecanoyl-CoA <=> H2O + (2E)-Hexadecenoyl-CoA  (cytosol)
   Genes: CP001107_1_876

37. (S)-Hydroxydecanoyl-CoA hydro-lyase, EC 4.2.1.74
   (S)-Hydroxydecanoyl-CoA <=> H2O + (2E)-Decenoyl-CoA  (cytosol)
   Genes: CP001107_1_876

38. Decanoyl-CoA:(acceptor) 2,3-oxidoreductase, EC 1.3.8.7
   H+ + FAD + Decanoyl-CoA <=> FADH2 + (2E)-Decenoyl-CoA  (cytosol)
   Genes: CP001107_1_638

39. (S)-Hydroxyhexanoyl-CoA hydro-lyase, EC 4.2.1.74
   (S)-Hydroxyhexanoyl-CoA <=> H2O + (2E)-Hexenoyl-CoA  (cytosol)
   Genes: CP001107_1_876

40. Hexanoyl-CoA:(acceptor) 2,3-oxidoreductase, EC 1.3.8.1
   H+ + FAD + Hexanoyl-CoA <=> FADH2 + (2E)-Hexenoyl-CoA  (cytosol)
   Genes: CP001107_1_638

41. 3alpha,7alpha,24-trihydroxy-5beta-cholestanoyl-CoA:NAD+ oxidoreductase, EC 1.1.1.35
   NAD + 3alpha,7alpha,24-Trihydroxy-5beta-cholestanoyl-CoA <=> H+ + NADH + 3alpha,7alpha-Dihydroxy-5beta-24-oxocholestanoyl-CoA  (cytosol)
   Genes: CP001107_1_637

42. acetyl-CoA C-acyltransferase, putative / 3-ketoacyl-CoA thiolase, putative, EC 2.3.1.16, 2.3.1.9
   CoA + 3alpha,7alpha-Dihydroxy-5beta-24-oxocholestanoyl-CoA => Propionyl-CoA + Chenodeoxyglycocholoyl-CoA  (cytosol)
   Genes: CP001107_1_636

43. Propanoyl-CoA:(acceptor) 2,3-oxidoreductase, EC 1.3.8.1
   2 H+ + FAD + Propionyl-CoA => Acrylyl-CoA + FADH2  (cytosol)
   Genes: CP001107_1_638

44. Propanoyl-CoA:(acceptor) 2,3-oxidoreductase, EC 1.3.8.7
   2 H+ + Propionyl-CoA + Electron-transferring flavoprotein => Acrylyl-CoA + Reduced electron-transferring flavoprotein  (cytosol)
   Genes: CP001107_1_638

45. 3alpha,7alpha,12alpha,24-tetrahydroxy-5beta-cholestanoyl-CoA:NAD+ oxidoreductase, EC 1.1.1.35
   NAD + 3alpha,7alpha,12alpha,24-Tetrahydroxy-5beta-cholestanoyl-CoA <=> H+ + NADH + 3alpha,7alpha,12alpha-Trihydroxy-5beta-24-oxocholestanoyl-CoA  (cytosol)
   Genes: CP001107_1_637

46. 3alpha,7alpha,12alpha,24-tetrahydroxy-5beta-cholestanoyl-CoA:NAD+ oxidoreductase, EC 1.1.1.35
   NAD + (24R,25R)-3alpha,7alpha,12alpha,24-Tetrahydroxy-5beta-cholestan-26- oyl-CoA <=> H+ + NADH + 3alpha,7alpha,12alpha-Trihydroxy-5beta-24-oxocholestanoyl-CoA  (cytosol)
   Genes: CP001107_1_637

47. (3S)-3-Hydroxyacyl-CoA:NAD+ oxidoreductase, EC 1.1.1.35
   NAD + (Hydroxymethylphenyl)succinyl-CoA <=> H+ + NADH + Benzoylsuccinyl-CoA  (cytosol)
   Genes: CP001107_1_637

48. (S)-3-hydroxyacyl-CoA:NAD+ oxidoreductase, EC 1.1.1.35
   H+ + NADH + 3-Oxoadipyl-CoA => NAD + (3S)-3-Hydroxyadipyl-CoA  (cytosol)
   Genes: CP001107_1_637

49. (3S)-3-Hydroxyacyl-CoA hydro-lyase, EC 4.2.1.74
   (S)-3-Hydroxyacyl-CoA <=> H2O + trans-2-Enoyl-CoA  (cytosol)
   Genes: CP001107_1_876

50. rxn07679, EC 4.2.1.74
   3-Hydroxy-OPC8-CoA <=> H2O + trans-2-Enoyl-OPC8-CoA  (cytosol)
   Genes: CP001107_1_876

51. rxn07683, EC 4.2.1.74
   3-Hydroxy-OPC6-CoA <=> H2O + trans-2-Enoyl-OPC6-CoA  (cytosol)
   Genes: CP001107_1_876

52. rxn07687, EC 4.2.1.74
   3-Hydroxy-OPC4-CoA <=> H2O + trans-2-Enoyl-OPC4-CoA  (cytosol)
   Genes: CP001107_1_876

53. 3-hydroxy-5-methylhex-4-enoyl-CoA:NAD+ oxidoreductase, EC 1.1.1.35
   NAD + 3-Hydroxy-5-methylhex-4-enoyl-CoA <=> H+ + NADH + 5-Methyl-3-oxo-4-hexenoyl-CoA  (cytosol)
   Genes: CP001107_1_637

54. acyl-CoA dehydrogenase (octadecanoyl-CoA), EC 1.3.8.7
   2 H+ + FAD + strcoa => FADH2 + (2E)-Octadecenoyl-CoA  (cytosol)
   Genes: CP001107_1_638

55. 3-hydroxyacyl-CoA dehydrogenase (3-oxooctadecanoyl-CoA), EC 1.1.1.35
   NAD + (S)-3-Hydroxyoctadecanoyl-CoA => H+ + NADH + 3-Oxostearoyl-CoA  (cytosol)
   Genes: CP001107_1_637

56. 3-ketoacyl-CoA thiolase, EC 2.3.1.16, 2.3.1.9
   CoA + 3-Oxostearoyl-CoA => H+ + Acetyl-CoA + Palmitoyl-CoA  (cytosol)
   Genes: CP001107_1_636

57. Palmitoyl-CoA:oxygen 2-oxidoreductase, EC 1.3.8.7
   H+ + FAD + Palmitoyl-CoA => FADH2 + (2E)-Hexadecenoyl-CoA  (cytosol)
   Genes: CP001107_1_638

58. 3-Hydroxy-2-methylpropanoate:NAD+ oxidoreductase, EC 1.1.1.35
   NAD + (2R)-3-hydroxy-2-methylpropanoate <=> H+ + NADH + (2S)-2-methyl-3-oxopropanoate  (cytosol)
   Genes: CP001107_1_637

Subsystem: fatty acid salvage